Cardiolipin Biosynthesis CL(i-13:0/a-15:0/i-12:0/i-13:0) (SMP0055701, PW056618)

Organism: Homo sapiens
Category: Metabolite Pathway / Disease

Description:
Cardiolipin (CL) is an important component of the inner mitochondrial membrane where it constitutes about 20% of the total lipid composition. It is essential for the optimal function of numerous enzymes that are involved in mitochondrial energy metabolism. (Wikipedia) Cardiolipin biosynthesis occurs mainly in the mitochondria, but there also exists an alternative synthesis route for CDP-diacylglycerol that takes place in the endoplasmic reticulum. This second route may supplement this pathway. All membrane-localized enzymes are coloured dark green in the image. First, dihydroxyacetone phosphate (or glycerone phosphate) from glycolysis is used by the cytosolic enzyme glycerol-3-phosphate dehydrogenase [NAD(+)] to synthesize sn-glycerol 3-phosphate. Second, the mitochondrial outer membrane enzyme glycerol-3-phosphate acyltransferase esterifies an acyl-group to the sn-1 position of sn-glycerol 3-phosphate to form 1-acyl-sn-glycerol 3-phosphate (lysophosphatidic acid or LPA). Third, the enzyme 1-acyl-sn-glycerol-3-phosphate acyltransferase converts LPA into phosphatidic acid (PA or 1,2-diacyl-sn-glycerol 3-phosphate) by esterifying an acyl-group to the sn-2 position of the glycerol backbone. PA is then transferred to the inner mitochondrial membrane to continue cardiolipin synthesis. Fourth, magnesium-dependent phosphatidate cytidylyltransferase catalyzes the conversion of PA into CDP-diacylglycerol. Fifth, CDP-diacylglycerol--glycerol-3-phosphate 3-phosphatidyltransferase synthesizes phosphatidylglycerophosphate (PGP). Sixth, phosphatidylglycerophosphatase and protein-tyrosine phosphatase dephosphorylates PGP to form phosphatidylglycerol (PG). Last, cardiolipin synthase catalyzes the synthesis of cardiolipin by transferring a phosphatidyl group from a second CDP-diacylglycerol to PG. It requires a divalent metal cation cofactor. Newly synthesized cardiolipins undergo remodeling, a process carried out by the enzyme tafazzin. A mutated tafazzin gene disrupts this post-synthetic remodeling and causes Barth syndrome (BTHS), an X-linked human disease (PMID: 16973164). BTHS patients seem to lack acyl specificity and consequently, many potential cardiolipin species can exist (PMID: 16226238).

Steps:
1. NADH + Dihydroxyacetone phosphate + Hydrogen Ion => NAD + Glycerol 3-phosphate; enzyme: Glycerol-3-phosphate dehydrogenase [NAD(+)], cytoplasmic (GPD1)
2. Isotridecanoyl-CoA + Glycerol 3-phosphate => Coenzyme A + LPA(i-13:0/0:0); enzyme: Glycerol-3-phosphate acyltransferase 1, mitochondrial (GPAM)
3. LPA(i-13:0/0:0) + Anteisopentadecanoyl-CoA => Coenzyme A + PA(i-13:0/a-15:0); enzyme: 1-acyl-sn-glycerol-3-phosphate acyltransferase epsilon (AGPAT5)
4. Cytidine triphosphate + PA(i-13:0/a-15:0) => CDP-DG(i-13:0/a-15:0) + Pyrophosphate; enzyme: Phosphatidate cytidylyltransferase 2 (CDS2); EC 2.7.7.41
5. CDP-DG(i-13:0/a-15:0) + Glycerol 3-phosphate => PGP(i-13:0/a-15:0) + Cytidine monophosphate; enzyme: CDP-diacylglycerol--glycerol-3-phosphate 3-phosphatidyltransferase, mitochondrial (PGS1); EC 2.7.8.5
6. PGP(i-13:0/a-15:0) + Water => PG(i-13:0/a-15:0) + Phosphate; enzyme: Phosphatidylglycerophosphatase and protein-tyrosine phosphatase 1 (PTPMT1)
7. PG(i-13:0/a-15:0) + CDP-DG(i-12:0/i-13:0) => Cytidine monophosphate + CL(i-13:0/a-15:0/i-12:0/i-13:0); enzyme: Cardiolipin synthase (CRLS1)

Linked pathways:
Glycolysis via Dihydroxyacetone phosphate

Proteins:
Phosphatidate cytidylyltransferase 2 (CDS2, O95674); Cardiolipin synthase (CRLS1, Q9UJA2); CDP-diacylglycerol--glycerol-3-phosphate 3-phosphatidyltransferase, mitochondrial (PGS1, Q32NB8); Glycerol-3-phosphate acyltransferase 1, mitochondrial (GPAM, Q9HCL2); Glycerol-3-phosphate dehydrogenase [NAD(+)], cytoplasmic (GPD1, P21695); Phosphatidylglycerophosphatase and protein-tyrosine phosphatase 1 (PTPMT1, Q8WUK0); 1-acyl-sn-glycerol-3-phosphate acyltransferase epsilon (AGPAT5, Q9NUQ2)

Metabolites:
Anteisopentadecanoyl-CoA; CDP-DG(i-12:0/i-13:0); CDP-DG(i-13:0/a-15:0); CL(i-13:0/a-15:0/i-12:0/i-13:0); Coenzyme A; Cytidine monophosphate; Cytidine triphosphate; Dihydroxyacetone phosphate; Glycerol 3-phosphate; Hydrogen Ion; Isotridecanoyl-CoA; LPA(i-13:0/0:0); NAD; NADH; PA(i-13:0/a-15:0); PG(i-13:0/a-15:0); PGP(i-13:0/a-15:0); Phosphate; Pyrophosphate; Water

References:
PMID 16678169, PMID 21173190, PMID 22409430, PMID 18238778, PMID 16460752, PMID 24549054, PMID 7772607, PMID 14702039, PMID 17974005